Biosynthesis of amino acids - Nocardiopsis akebiae
KEGG pathway nake01230
Organism: Nocardiopsis akebiae (Prokaryotes > Bacteria > Actinomycetota > Nocardiopsis)
The steps and any description are KEGG's general ones. This genome's genes are matched to them by orthology.
Class: Pathway map

This map presents a modular architecture of the biosynthesis pathways of twenty amino acids, which may be viewed as consisting of the core part and its extensions. The core part is the KEGG module for conversion of three-carbon compounds from glyceraldehyde-3P to pyruvate, together with the pathways around serine and glycine. This KEGG module is the most conserved one in the KEGG MODULE database and is found in almost all the completely sequenced genomes. The extensions are the pathways containing the reaction modules RM001, RM033, RM032, and RM002 for biosynthesis of branched-chain amino acids (left) and basic amino acids (bottom), and the pathways for biosynthesis of histidine and aromatic amino acids (top right). It is interesting to note that the so-called essential amino acids that cannot be synthesized in human and other organisms generally appear in these extensions. Furthermore, the bottom extension of basic amino acids appears to be most divergent containing multiple pathways for lysine biosynthesis and multiple gene sets for arginine biosynthesis.

Valine/isoleucine biosynthesis, pyruvate => valine / 2-oxobutanoate => isoleucine (module M00019, complete in this genome):
1. Pyruvate => (S)-2-Acetolactate. (S)-2-Acetolactate + CO2 <=> 2 Pyruvate (R00226, EC 2.2.1.6). Catalysed by acetolactate synthase I/II/III large subunit: KGD83_21050, KGD83_24985; acetolactate synthase I/III small subunit: ilvN (KGD83_24980).
2. (S)-2-Acetolactate <=> 3-Hydroxy-3-methyl-2-oxobutanoic acid (R05071, EC 1.1.1.86). Catalysed by ketol-acid reductoisomerase: ilvC (KGD83_24975).
3. 3-Hydroxy-3-methyl-2-oxobutanoic acid => (R)-2,3-Dihydroxy-3-methylbutanoate. (R)-2,3-Dihydroxy-3-methylbutanoate + NADP+ <=> 3-Hydroxy-3-methyl-2-oxobutanoic acid + NADPH + H+ (R04440, EC 1.1.1.86). Catalysed by ketol-acid reductoisomerase: ilvC.
Alternative to steps 2-3: (S)-2-Acetolactate => (R)-2,3-Dihydroxy-3-methylbutanoate. (R)-2,3-Dihydroxy-3-methylbutanoate + NADP+ <=> (S)-2-Acetolactate + NADPH + H+ (R04439, EC 1.1.1.86). Catalysed by ketol-acid reductoisomerase: ilvC.
4. (R)-2,3-Dihydroxy-3-methylbutanoate => 3-Methyl-2-oxobutanoic acid. (R)-2,3-Dihydroxy-3-methylbutanoate <=> 3-Methyl-2-oxobutanoic acid + H2O (R04441, EC 4.2.1.9). Catalysed by dihydroxy-acid dehydratase: ilvD (KGD83_07980).
5. 3-Methyl-2-oxobutanoic acid <=> L-Valine. L-Valine + 2-Oxoglutarate <=> 3-Methyl-2-oxobutanoic acid + L-Glutamate (R01214, EC 2.6.1.42). Catalysed by branched-chain amino acid aminotransferase: KGD83_09250, KGD83_15215, KGD83_24960.
6. New starting compound: 2-Oxobutanoate => (S)-2-Aceto-2-hydroxybutanoate. Pyruvate + 2-Oxobutanoate <=> (S)-2-Aceto-2-hydroxybutanoate + CO2 (R08648, EC 2.2.1.6). Catalysed by acetolactate synthase I/II/III large subunit: KGD83_21050, KGD83_24985; acetolactate synthase I/III small subunit: ilvN.
7. (S)-2-Aceto-2-hydroxybutanoate <=> (R)-3-Hydroxy-3-methyl-2-oxopentanoate (R05069, EC 1.1.1.86). Catalysed by ketol-acid reductoisomerase: ilvC.
8. (R)-3-Hydroxy-3-methyl-2-oxopentanoate => (R)-2,3-Dihydroxy-3-methylpentanoate. (R)-2,3-Dihydroxy-3-methylpentanoate + NADP+ <=> (R)-3-Hydroxy-3-methyl-2-oxopentanoate + NADPH + H+ (R05068, EC 1.1.1.86). Catalysed by ketol-acid reductoisomerase: ilvC.
9. (R)-2,3-Dihydroxy-3-methylpentanoate => (S)-3-Methyl-2-oxopentanoic acid. (R)-2,3-Dihydroxy-3-methylpentanoate <=> (S)-3-Methyl-2-oxopentanoic acid + H2O (R05070, EC 4.2.1.9). Catalysed by dihydroxy-acid dehydratase: ilvD.
10. (S)-3-Methyl-2-oxopentanoic acid <=> L-Isoleucine. L-Isoleucine + 2-Oxoglutarate <=> (S)-3-Methyl-2-oxopentanoic acid + L-Glutamate (R02199, EC 2.6.1.42). Catalysed by branched-chain amino acid aminotransferase: KGD83_09250, KGD83_15215, KGD83_24960.

Lysine biosynthesis, succinyl-DAP pathway, aspartate => lysine (module M00016, complete in this genome):
1. L-Aspartate => 4-Phospho-L-aspartate. ATP + L-Aspartate <=> ADP + 4-Phospho-L-aspartate (R00480, EC 2.7.2.4). Catalysed by aspartate kinase: KGD83_01085.
2. 4-Phospho-L-aspartate => L-Aspartate 4-semialdehyde. L-Aspartate 4-semialdehyde + Orthophosphate + NADP+ <=> 4-Phospho-L-aspartate + NADPH + H+ (R02291, EC 1.2.1.11). Catalysed by aspartate-semialdehyde dehydrogenase: KGD83_01090.
3. L-Aspartate 4-semialdehyde => (2S,4S)-4-Hydroxy-2,3,4,5-tetrahydrodipicolinate. L-Aspartate 4-semialdehyde + Pyruvate <=> (2S,4S)-4-Hydroxy-2,3,4,5-tetrahydrodipicolinate + H2O (R10147, EC 4.3.3.7). Catalysed by 4-hydroxy-tetrahydrodipicolinate synthase: KGD83_16620, dapA (KGD83_22470).
4. (2S,4S)-4-Hydroxy-2,3,4,5-tetrahydrodipicolinate => 2,3,4,5-Tetrahydrodipicolinate. 2,3,4,5-Tetrahydrodipicolinate + NAD+ + H2O <=> (2S,4S)-4-Hydroxy-2,3,4,5-tetrahydrodipicolinate + NADH + H+ (R04198, EC 1.17.1.8). Catalysed by 4-hydroxy-tetrahydrodipicolinate reductase: KGD83_22505. Alternatively: 2,3,4,5-Tetrahydrodipicolinate + NADP+ + H2O <=> (2S,4S)-4-Hydroxy-2,3,4,5-tetrahydrodipicolinate + NADPH + H+ (R04199, EC 1.17.1.8). Catalysed by 4-hydroxy-tetrahydrodipicolinate reductase: KGD83_22505.
5. 2,3,4,5-Tetrahydrodipicolinate => N-Succinyl-2-L-amino-6-oxoheptanedioate. Succinyl-CoA + 2,3,4,5-Tetrahydrodipicolinate + H2O <=> CoA + N-Succinyl-2-L-amino-6-oxoheptanedioate (R04365, EC 2.3.1.117). Catalysed by 2,3,4,5-tetrahydropyridine-2,6-dicarboxylate N-succinyltransferase: KGD83_05720.
6. N-Succinyl-2-L-amino-6-oxoheptanedioate => N-Succinyl-LL-2,6-diaminoheptanedioate. N-Succinyl-LL-2,6-diaminoheptanedioate + 2-Oxoglutarate <=> N-Succinyl-2-L-amino-6-oxoheptanedioate + L-Glutamate (R04475, EC 2.6.1.17). Catalysed by acetylornithine/N-succinyldiaminopimelate aminotransferase: KGD83_10290; N-succinyldiaminopimelate aminotransferase: KGD83_24615.
7. N-Succinyl-LL-2,6-diaminoheptanedioate => LL-2,6-Diaminoheptanedioate. N-Succinyl-LL-2,6-diaminoheptanedioate + H2O <=> Succinate + LL-2,6-Diaminoheptanedioate (R02734, EC 3.5.1.18). Catalysed by succinyl-diaminopimelate desuccinylase: KGD83_05725.
8. LL-2,6-Diaminoheptanedioate <=> meso-2,6-Diaminoheptanedioate (R02735, EC 5.1.1.7). Catalysed by diaminopimelate epimerase: KGD83_22330.
9. meso-2,6-Diaminoheptanedioate => L-Lysine. meso-2,6-Diaminoheptanedioate <=> L-Lysine + CO2 (R00451, EC 4.1.1.20). Catalysed by diaminopimelate decarboxylase: lysA (KGD83_24240).

Histidine biosynthesis, PRPP => histidine (module M00026, complete in this genome):
1. 5-Phospho-alpha-D-ribose 1-diphosphate => 1-(5-Phospho-D-ribosyl)-ATP. 1-(5-Phospho-D-ribosyl)-ATP + Diphosphate <=> ATP + 5-Phospho-alpha-D-ribose 1-diphosphate (R01071, EC 2.4.2.17). Catalysed by ATP phosphoribosyltransferase: KGD83_28135.
2. 1-(5-Phospho-D-ribosyl)-ATP => Phosphoribosyl-AMP. 1-(5-Phospho-D-ribosyl)-ATP + H2O <=> Phosphoribosyl-AMP + Diphosphate (R04035, EC 3.6.1.31). Catalysed by phosphoribosyl-ATP pyrophosphohydrolase: KGD83_28140.
3. Phosphoribosyl-AMP => 5-(5-Phospho-D-ribosylaminoformimino)-1-(5-phosphoribosyl)-imidazole-4-carboxamide. Phosphoribosyl-AMP + H2O <=> 5-(5-Phospho-D-ribosylaminoformimino)-1-(5-phosphoribosyl)-imidazole-4-carboxamide (R04037, EC 3.5.4.19). Catalysed by phosphoribosyl-AMP cyclohydrolase: hisI (KGD83_09685).
4. 5-(5-Phospho-D-ribosylaminoformimino)-1-(5-phosphoribosyl)-imidazole-4-carboxamide <=> N-(5'-Phospho-D-1'-ribulosylformimino)-5-amino-1-(5''-phospho-D-ribosyl)-4-imidazolecarboxamide (R04640, EC 5.3.1.16). Catalysed by phosphoribosyl isomerase A: priA (KGD83_09655).
5. N-(5'-Phospho-D-1'-ribulosylformimino)-5-amino-1-(5''-phospho-D-ribosyl)-4-imidazolecarboxamide => D-erythro-1-(Imidazol-4-yl)glycerol 3-phosphate. N-(5'-Phospho-D-1'-ribulosylformimino)-5-amino-1-(5''-phospho-D-ribosyl)-4-imidazolecarboxamide + L-Glutamine <=> D-erythro-1-(Imidazol-4-yl)glycerol 3-phosphate + 1-(5'-Phosphoribosyl)-5-amino-4-imidazolecarboxamide + L-Glutamate (R04558, EC 4.3.2.10). Catalysed by imidazole glycerol-phosphate synthase subunit HisF: hisF (KGD83_09660); imidazole glycerol-phosphate synthase subunit HisH: hisH (KGD83_09650).
6. D-erythro-1-(Imidazol-4-yl)glycerol 3-phosphate => 3-(Imidazol-4-yl)-2-oxopropyl phosphate. D-erythro-1-(Imidazol-4-yl)glycerol 3-phosphate <=> 3-(Imidazol-4-yl)-2-oxopropyl phosphate + H2O (R03457, EC 4.2.1.19). Catalysed by imidazoleglycerol-phosphate dehydratase: hisB (KGD83_09640).
7. 3-(Imidazol-4-yl)-2-oxopropyl phosphate => L-Histidinol phosphate. L-Histidinol phosphate + 2-Oxoglutarate <=> 3-(Imidazol-4-yl)-2-oxopropyl phosphate + L-Glutamate (R03243, EC 2.6.1.9). Catalysed by histidinol-phosphate aminotransferase: hisC (KGD83_01945), KGD83_07905, KGD83_09635.
8. L-Histidinol phosphate => L-Histidinol. L-Histidinol phosphate + H2O <=> L-Histidinol + Orthophosphate (R03013, EC 3.1.3.15). Catalysed by histidinol-phosphatase: hisN (KGD83_06270).
9. L-Histidinol => L-Histidinal. L-Histidinol + NAD+ <=> L-Histidinal + NADH + H+ (R03012, EC 1.1.1.23). Catalysed by histidinol dehydrogenase: hisD (KGD83_09630).
10. L-Histidinal => L-Histidine. L-Histidinal + H2O + NAD+ <=> L-Histidine + NADH + H+ (R01163, EC 1.1.1.23). Catalysed by histidinol dehydrogenase: hisD.

Tryptophan biosynthesis, chorismate => tryptophan (module M00023, complete in this genome):
1. Chorismate => Anthranilate. Chorismate + Ammonia <=> Anthranilate + Pyruvate + H2O (R00985, EC 4.1.3.27). Catalysed by anthranilate synthase: KGD83_18640. Alternatively: Chorismate + L-Glutamine <=> Anthranilate + Pyruvate + L-Glutamate (R00986, EC 4.1.3.27). Catalysed by anthranilate synthase: KGD83_18640.
2. Anthranilate => N-(5-Phospho-D-ribosyl)anthranilate. N-(5-Phospho-D-ribosyl)anthranilate + Diphosphate <=> Anthranilate + 5-Phospho-alpha-D-ribose 1-diphosphate (R01073, EC 2.4.2.18). Catalysed by anthranilate phosphoribosyltransferase: trpD (KGD83_09910).
3. N-(5-Phospho-D-ribosyl)anthranilate <=> 1-(2-Carboxyphenylamino)-1-deoxy-D-ribulose 5-phosphate (R03509, EC 5.3.1.24). Catalysed by phosphoribosyl isomerase A: priA.
4. 1-(2-Carboxyphenylamino)-1-deoxy-D-ribulose 5-phosphate => Indoleglycerol phosphate. 1-(2-Carboxyphenylamino)-1-deoxy-D-ribulose 5-phosphate <=> Indoleglycerol phosphate + CO2 + H2O (R03508, EC 4.1.1.48). Catalysed by indole-3-glycerol phosphate synthase: trpC (KGD83_09715).
5. Indoleglycerol phosphate => L-Tryptophan. L-Serine + Indoleglycerol phosphate <=> L-Tryptophan + D-Glyceraldehyde 3-phosphate + H2O (R02722, EC 4.2.1.20). Catalysed by tryptophan synthase alpha chain: KGD83_09725; tryptophan synthase beta chain: trpB (KGD83_09720).

Ornithine biosynthesis, glutamate => ornithine (module M00028, complete in this genome):
1. L-Glutamate => N-Acetyl-L-glutamate. Acetyl-CoA + L-Glutamate <=> CoA + N-Acetyl-L-glutamate (R00259, EC 2.3.1.1). Catalysed by amino-acid N-acetyltransferase: KGD83_26850; glutamate N-acetyltransferase / amino-acid N-acetyltransferase: argJ (KGD83_04195), KGD83_10280; N-acetylglutamate synthase: KGD83_08555.
2. N-Acetyl-L-glutamate => N-Acetyl-L-glutamate 5-phosphate. ATP + N-Acetyl-L-glutamate <=> ADP + N-Acetyl-L-glutamate 5-phosphate (R02649, EC 2.7.2.8). Catalysed by acetylglutamate kinase: argB (KGD83_10285).
3. N-Acetyl-L-glutamate 5-phosphate => N-Acetyl-L-glutamate 5-semialdehyde. N-Acetyl-L-glutamate 5-semialdehyde + Orthophosphate + NADP+ <=> N-Acetyl-L-glutamate 5-phosphate + NADPH + H+ (R03443, EC 1.2.1.38). Catalysed by N-acetyl-gamma-glutamyl-phosphate reductase: KGD83_10275.
4. N-Acetyl-L-glutamate 5-semialdehyde => N-Acetylornithine. N-Acetylornithine + 2-Oxoglutarate <=> N-Acetyl-L-glutamate 5-semialdehyde + L-Glutamate (R02283, EC 2.6.1.11). Catalysed by acetylornithine/N-succinyldiaminopimelate aminotransferase: KGD83_10290.
5. N-Acetylornithine => L-Ornithine. N-Acetylornithine + H2O <=> Acetate + L-Ornithine (R00669, EC 3.5.1.16). Catalysed by acetylornithine deacetylase: KGD83_12395. Alternatively: N-Acetylornithine + L-Glutamate <=> L-Ornithine + N-Acetyl-L-glutamate (R02282, EC 2.3.1.35). Catalysed by glutamate N-acetyltransferase / amino-acid N-acetyltransferase: argJ, KGD83_10280.

Glycolysis, core module involving three-carbon compounds (module M00002, complete in this genome):
1. Glycerone phosphate <=> D-Glyceraldehyde 3-phosphate. D-Glyceraldehyde 3-phosphate <=> Glycerone phosphate (R01015, EC 5.3.1.1). Catalysed by triosephosphate isomerase (TIM): tpiA (KGD83_10550).
2. D-Glyceraldehyde 3-phosphate <=> 3-Phospho-D-glyceroyl phosphate. D-Glyceraldehyde 3-phosphate + Orthophosphate + NAD+ <=> 3-Phospho-D-glyceroyl phosphate + NADH + H+ (R01061, EC 1.2.1.12). Catalysed by glyceraldehyde 3-phosphate dehydrogenase (phosphorylating): gap (KGD83_10540).
3. 3-Phospho-D-glyceroyl phosphate <=> 3-Phospho-D-glycerate. ATP + 3-Phospho-D-glycerate <=> ADP + 3-Phospho-D-glyceroyl phosphate (R01512, EC 2.7.2.3). Catalysed by phosphoglycerate kinase: KGD83_10545.
4. 3-Phospho-D-glycerate <=> 2-Phospho-D-glycerate. 2-Phospho-D-glycerate <=> 3-Phospho-D-glycerate (R01518, EC 5.4.2.11, 5.4.2.12). Catalysed by 2,3-bisphosphoglycerate-dependent phosphoglycerate mutase: KGD83_03320; 2,3-bisphosphoglycerate-independent phosphoglycerate mutase: gpmI (KGD83_08785).
5. 2-Phospho-D-glycerate <=> Phosphoenolpyruvate. 2-Phospho-D-glycerate <=> Phosphoenolpyruvate + H2O (R00658, EC 4.2.1.11). Catalysed by enolase 1/2/3: eno (KGD83_25465).
6. Phosphoenolpyruvate => Pyruvate. ATP + Pyruvate <=> ADP + Phosphoenolpyruvate (R00200, EC 2.7.1.40). Catalysed by pyruvate kinase: pyk (KGD83_09780).

Threonine biosynthesis, aspartate => homoserine => threonine (module M00018, complete in this genome):
1. L-Aspartate => 4-Phospho-L-aspartate. Reaction R00480 (KGD83_01085), as in step 1 of module M00016.
2. 4-Phospho-L-aspartate => L-Aspartate 4-semialdehyde. Reaction R02291 (KGD83_01090), as in step 2 of module M00016.
3. L-Aspartate 4-semialdehyde => L-Homoserine. L-Homoserine + NAD+ <=> L-Aspartate 4-semialdehyde + NADH + H+ (R01773, EC 1.1.1.3). Catalysed by homoserine dehydrogenase: KGD83_24235. Alternatively: L-Homoserine + NADP+ <=> L-Aspartate 4-semialdehyde + NADPH + H+ (R01775, EC 1.1.1.3). Catalysed by homoserine dehydrogenase: KGD83_24235.
4. L-Homoserine => O-Phospho-L-homoserine. ATP + L-Homoserine <=> ADP + O-Phospho-L-homoserine (R01771, EC 2.7.1.39). Catalysed by homoserine kinase: KGD83_24225.
5. O-Phospho-L-homoserine => L-Threonine. O-Phospho-L-homoserine + H2O <=> L-Threonine + Orthophosphate (R01466, EC 4.2.3.1). Catalysed by threonine synthase: KGD83_04235, KGD83_24230.

Pentose phosphate pathway, non-oxidative phase, fructose-6P => ribose-5P (module M00007, complete in this genome):
1. D-Fructose 6-phosphate + D-Glyceraldehyde 3-phosphate <=> D-Erythrose 4-phosphate + D-Xylulose 5-phosphate (R01067, EC 2.2.1.1). Catalysed by transketolase: KGD83_05215, KGD83_05220, KGD83_10730, KGD83_13075, KGD83_13080.
2. D-Erythrose 4-phosphate + D-Fructose 6-phosphate <=> Sedoheptulose 7-phosphate + D-Glyceraldehyde 3-phosphate. Sedoheptulose 7-phosphate + D-Glyceraldehyde 3-phosphate <=> D-Erythrose 4-phosphate + D-Fructose 6-phosphate (R08575, EC 2.2.1.2). Catalysed by transaldolase: tal (KGD83_10725).
3. Sedoheptulose 7-phosphate + D-Glyceraldehyde 3-phosphate <=> D-Ribose 5-phosphate + D-Xylulose 5-phosphate (R01641, EC 2.2.1.1). Catalysed by transketolase: KGD83_05215, KGD83_05220, KGD83_10730, KGD83_13075, KGD83_13080.
4. D-Xylulose 5-phosphate <=> D-Ribulose 5-phosphate. D-Ribulose 5-phosphate <=> D-Xylulose 5-phosphate (R01529, EC 5.1.3.1). Catalysed by ribulose-phosphate 3-epimerase: rpe (KGD83_21320).
5. D-Ribulose 5-phosphate <=> D-Ribose 5-phosphate. D-Ribose 5-phosphate <=> D-Ribulose 5-phosphate (R01056, EC 5.3.1.6). Catalysed by ribose 5-phosphate isomerase B: KGD83_08030.

Serine biosynthesis, glycerate-3P => serine (module M00020, complete in this genome):
1. 3-Phospho-D-glycerate <=> 3-Phosphonooxypyruvate. 3-Phospho-D-glycerate + NAD+ <=> 3-Phosphonooxypyruvate + NADH + H+ (R01513, EC 1.1.1.95). Catalysed by D-3-phosphoglycerate dehydrogenase / 2-oxoglutarate reductase: serA (KGD83_24970).
2. 3-Phosphonooxypyruvate <=> O-Phospho-L-serine. O-Phospho-L-serine + 2-Oxoglutarate <=> 3-Phosphonooxypyruvate + L-Glutamate (R04173, EC 2.6.1.52). Catalysed by phosphoserine aminotransferase: KGD83_04395.
3. O-Phospho-L-serine => L-Serine. O-Phospho-L-serine + H2O <=> L-Serine + Orthophosphate (R00582, EC 3.1.3.3). Catalysed by phosphoserine phosphatase: serB (KGD83_28355).

Citrate cycle, first carbon oxidation, oxaloacetate => 2-oxoglutarate (module M00010, complete in this genome):
1. Oxaloacetate + Acetyl-CoA => Citrate. Citrate + CoA <=> Acetyl-CoA + H2O + Oxaloacetate (R00351, EC 2.3.3.1). Catalysed by citrate synthase: KGD83_02960.
2. Citrate => Isocitrate. Citrate <=> cis-Aconitate + H2O (R01325, EC 4.2.1.3). Catalysed by aconitate hydratase: acnA (KGD83_11270), KGD83_27090. Then: Isocitrate <=> cis-Aconitate + H2O (R01900, EC 4.2.1.3). Catalysed by aconitate hydratase: acnA, KGD83_27090. Alternatively: Citrate <=> Isocitrate (R01324, EC 4.2.1.3). Catalysed by aconitate hydratase: acnA, KGD83_27090.
3. Isocitrate => 2-Oxoglutarate. Isocitrate + NADP+ <=> Oxalosuccinate + NADPH + H+ (R01899, EC 1.1.1.42). Catalysed by isocitrate dehydrogenase: KGD83_05430. Then: Oxalosuccinate <=> 2-Oxoglutarate + CO2 (R00268, EC 1.1.1.42). Catalysed by isocitrate dehydrogenase: KGD83_05430. Alternatively: Isocitrate + NADP+ <=> 2-Oxoglutarate + CO2 + NADPH + H+ (R00267, EC 1.1.1.42). Catalysed by isocitrate dehydrogenase: KGD83_05430.

Proline biosynthesis, glutamate => proline (module M00015, complete in this genome):
1. L-Glutamate => L-Glutamyl 5-phosphate. ATP + L-Glutamate <=> ADP + L-Glutamyl 5-phosphate (R00239, EC 2.7.2.11). Catalysed by glutamate 5-kinase: KGD83_08195.
2. L-Glutamyl 5-phosphate => L-Glutamate 5-semialdehyde. L-Glutamate 5-semialdehyde + Orthophosphate + NADP+ <=> L-Glutamyl 5-phosphate + NADPH + H+ (R03313, EC 1.2.1.41). Catalysed by glutamate-5-semialdehyde dehydrogenase: KGD83_08260.
3. L-Glutamate 5-semialdehyde => (S)-1-Pyrroline-5-carboxylate. L-Glutamate 5-semialdehyde <=> (S)-1-Pyrroline-5-carboxylate + H2O (R03314). Non-enzymatic.
4. (S)-1-Pyrroline-5-carboxylate => L-Proline. L-Proline + NADP+ <=> (S)-1-Pyrroline-5-carboxylate + NADPH + H+ (R01251, EC 1.5.1.2). Catalysed by pyrroline-5-carboxylate reductase: KGD83_26785.

Arginine biosynthesis, ornithine => arginine (module M00844, complete in this genome):
1. Carbamoyl phosphate + L-Ornithine => L-Citrulline. Carbamoyl phosphate + L-Ornithine <=> Orthophosphate + L-Citrulline (R01398, EC 2.1.3.3). Catalysed by ornithine carbamoyltransferase: argF (KGD83_10295).
2. L-Citrulline + L-Aspartate => N-(L-Arginino)succinate. ATP + L-Citrulline + L-Aspartate <=> AMP + Diphosphate + N-(L-Arginino)succinate (R01954, EC 6.3.4.5). Catalysed by argininosuccinate synthase: argG (KGD83_07735).
3. N-(L-Arginino)succinate => L-Arginine + Fumarate. N-(L-Arginino)succinate <=> Fumarate + L-Arginine (R01086, EC 4.3.2.1). Catalysed by argininosuccinate lyase: argH (KGD83_10305).

Cysteine biosynthesis, homocysteine + serine => cysteine (module M00338, complete in this genome):
1. L-Serine + L-Homocysteine => L-Cystathionine. L-Serine + L-Homocysteine <=> L-Cystathionine + H2O (R01290, EC 4.2.1.22). Catalysed by cystathionine beta-synthase: KGD83_25390.
2. L-Cystathionine => L-Cysteine. L-Cystathionine + H2O <=> L-Cysteine + Ammonia + 2-Oxobutanoate (R01001, EC 4.4.1.1). Catalysed by cystathionine gamma-lyase: KGD83_24870.

Methionine biosynthesis, aspartate => homoserine => methionine (module M00017, partly present):
1. L-Aspartate => 4-Phospho-L-aspartate. Reaction R00480 (KGD83_01085), as in step 1 of module M00016.
2. 4-Phospho-L-aspartate => L-Aspartate 4-semialdehyde. Reaction R02291 (KGD83_01090), as in step 2 of module M00016.
3. L-Aspartate 4-semialdehyde => L-Homoserine. Reaction R01773 (KGD83_24235), as in step 3 of module M00018. Alternatively: Reaction R01775 (KGD83_24235), as in step 3 of module M00018.
4. L-Homoserine => O-Succinyl-L-homoserine. Reaction R01777. No gene is listed for this step.
5. O-Succinyl-L-homoserine => L-Cystathionine. O-Succinyl-L-homoserine + L-Cysteine <=> L-Cystathionine + Succinate (R03260, EC 2.5.1.48). Catalysed by cystathionine gamma-synthase: KGD83_25380.
6. From the product of step 3: L-Homoserine => O-Phospho-L-homoserine. Reaction R01771 (KGD83_24225), as in step 4 of module M00018.
7. O-Phospho-L-homoserine => L-Cystathionine. Reaction R13363. No gene is listed for this step.
8. L-Cystathionine => L-Homocysteine. Reaction R01286. No gene is listed for this step.
9. L-Homocysteine => L-Methionine. 5-Methyltetrahydrofolate + L-Homocysteine <=> Tetrahydrofolate + L-Methionine (R00946, EC 2.1.1.13). Catalysed by 5-methyltetrahydrofolate--homocysteine methyltransferase: metH (KGD83_18100). Alternatively: 5-Methyltetrahydropteroyltri-L-glutamate + L-Homocysteine <=> Tetrahydropteroyltri-L-glutamate + L-Methionine (R04405, EC 2.1.1.14). Catalysed by 5-methyltetrahydropteroyltriglutamate--homocysteine methyltransferase: metE (KGD83_21595).

Shikimate pathway, phosphoenolpyruvate + erythrose-4P => chorismate (module M00022, partly present):
1. Phosphoenolpyruvate + D-Erythrose 4-phosphate => 2-Dehydro-3-deoxy-D-arabino-heptonate 7-phosphate. Phosphoenolpyruvate + D-Erythrose 4-phosphate + H2O <=> 2-Dehydro-3-deoxy-D-arabino-heptonate 7-phosphate + Orthophosphate (R01826, EC 2.5.1.54). Catalysed by 3-deoxy-7-phosphoheptulonate synthase: KGD83_23645, KGD83_26660; 3-deoxy-7-phosphoheptulonate synthase: aroF (KGD83_10000).
2. 2-Dehydro-3-deoxy-D-arabino-heptonate 7-phosphate => 3-Dehydroquinate. 2-Dehydro-3-deoxy-D-arabino-heptonate 7-phosphate <=> 3-Dehydroquinate + Orthophosphate (R03083, EC 4.2.3.4). Catalysed by 3-dehydroquinate synthase: aroB (KGD83_21235).
3. 3-Dehydroquinate => 3-Dehydroshikimate. 3-Dehydroquinate <=> 3-Dehydroshikimate + H2O (R03084, EC 4.2.1.10). Catalysed by 3-dehydroquinate dehydratase II: aroQ (KGD83_17930).
4. 3-Dehydroshikimate => Shikimate. Reaction R02413. No gene is listed for this step.
5. Shikimate => Shikimate 3-phosphate. ATP + Shikimate <=> ADP + Shikimate 3-phosphate (R02412, EC 2.7.1.71). Catalysed by shikimate kinase: KGD83_21240.
6. Shikimate 3-phosphate => 5-O-(1-Carboxyvinyl)-3-phosphoshikimate. Phosphoenolpyruvate + Shikimate 3-phosphate <=> Orthophosphate + 5-O-(1-Carboxyvinyl)-3-phosphoshikimate (R03460, EC 2.5.1.19). Catalysed by 3-phosphoshikimate 1-carboxyvinyltransferase: aroA (KGD83_06305), aroA (KGD83_08780).
7. 5-O-(1-Carboxyvinyl)-3-phosphoshikimate => Chorismate. 5-O-(1-Carboxyvinyl)-3-phosphoshikimate <=> Chorismate + Orthophosphate (R01714, EC 4.2.3.5). Catalysed by chorismate synthase: aroC (KGD83_21245).

Phenylalanine biosynthesis, chorismate => phenylpyruvate => phenylalanine (module M00024, partly present):
1. Chorismate <=> Prephenate (R01715, EC 5.4.99.5). Catalysed by chorismate mutase: KGD83_18505; chorismate mutase: aroH (KGD83_20715).
2. Prephenate => Phenylpyruvate. Prephenate <=> Phenylpyruvate + H2O + CO2 (R01373, EC 4.2.1.51). Catalysed by prephenate dehydratase: pheA (KGD83_00425).
3. Phenylpyruvate => L-Phenylalanine. L-Phenylalanine + 2-Oxoglutarate <=> Phenylpyruvate + L-Glutamate (R00694, EC 2.6.1.1, 2.6.1.9). Catalysed by aspartate aminotransferase: KGD83_22705, KGD83_26205; histidinol-phosphate aminotransferase: hisC, KGD83_07905, KGD83_09635.

Tyrosine biosynthesis, chorismate => HPP => tyrosine (module M00025, partly present):
1. Chorismate => Prephenate. Reaction R01715 (KGD83_18505, aroH), as in step 1 of module M00024.
2. Prephenate => 3-(4-Hydroxyphenyl)pyruvate. Prephenate + NAD+ <=> 3-(4-Hydroxyphenyl)pyruvate + CO2 + NADH + H+ (R01728, EC 1.3.1.12). Catalysed by prephenate dehydrogenase: KGD83_20710.
3. 3-(4-Hydroxyphenyl)pyruvate => L-Tyrosine. L-Tyrosine + 2-Oxoglutarate <=> 3-(4-Hydroxyphenyl)pyruvate + L-Glutamate (R00734, EC 2.6.1.1, 2.6.1.9). Catalysed by aspartate aminotransferase: KGD83_22705, KGD83_26205; histidinol-phosphate aminotransferase: hisC, KGD83_07905, KGD83_09635.

Isoleucine biosynthesis, pyruvate => 2-oxobutanoate (module M00535, partly present):
1. Pyruvate => (R)-2-Methylmalate. Reaction R07399. No gene is listed for this step.
2. (R)-2-Methylmalate => 2-Methylmaleate. (R)-2-Methylmalate <=> 2-Methylmaleate + H2O (R03896, EC 4.2.1.35). Catalysed by 3-isopropylmalate/(R)-2-methylmalate dehydratase large subunit: leuC (KGD83_24900); 3-isopropylmalate/(R)-2-methylmalate dehydratase small subunit: leuD (KGD83_24895).
3. 2-Methylmaleate => D-erythro-3-Methylmalate. 2-Methylmaleate + H2O <=> D-erythro-3-Methylmalate (R03898, EC 4.2.1.35). Catalysed by 3-isopropylmalate/(R)-2-methylmalate dehydratase large subunit: leuC; 3-isopropylmalate/(R)-2-methylmalate dehydratase small subunit: leuD.
4. D-erythro-3-Methylmalate => 2-Oxobutanoate. 2-Oxobutanoate + CO2 + NADH + H+ <=> D-erythro-3-Methylmalate + NAD+ (R00994, EC 1.1.1.85). Catalysed by 3-isopropylmalate dehydrogenase: KGD83_24965.

Formaldehyde assimilation, ribulose monophosphate pathway (module M00345, partly present):
1. D-Ribulose 5-phosphate + Formaldehyde <=> D-arabino-Hex-3-ulose 6-phosphate. Reaction R05338. No gene is listed for this step.
2. D-arabino-Hex-3-ulose 6-phosphate <=> D-Fructose 6-phosphate. Reaction R05339. No gene is listed for this step.
3. D-Fructose 6-phosphate <=> D-Fructose 1,6-bisphosphate. ATP + D-Fructose 6-phosphate <=> ADP + D-Fructose 1,6-bisphosphate (R00756, EC 2.7.1.11). Catalysed by ATP-dependent phosphofructokinase / diphosphate-dependent phosphofructokinase: KGD83_10010.
4. D-Fructose 1,6-bisphosphate <=> D-Glyceraldehyde 3-phosphate. D-Fructose 1,6-bisphosphate <=> Glycerone phosphate + D-Glyceraldehyde 3-phosphate (R01068, EC 4.1.2.13). Catalysed by fructose-bisphosphate aldolase, class II: fbaA (KGD83_01990), KGD83_13800.

Further reactions:
N-Acetyl-L-citrulline => L-Citrulline. N-Acetyl-L-citrulline + H2O <=> Acetate + L-Citrulline (R09107, EC 3.5.1.16). Catalysed by acetylornithine deacetylase: KGD83_12395.
L-Threonine => 2-Oxobutanoate. L-Threonine <=> 2-Oxobutanoate + Ammonia (R00996, EC 4.3.1.19). Catalysed by threonine dehydratase: KGD83_16880.
L-Methionine => S-Adenosyl-L-methionine. Orthophosphate + Diphosphate + S-Adenosyl-L-methionine <=> ATP + L-Methionine + H2O (R00177, EC 2.5.1.6). Catalysed by S-adenosylmethionine synthetase: metK (KGD83_10145).
L-Arogenate => L-Phenylalanine. L-Arogenate <=> L-Phenylalanine + H2O + CO2 (R00691, EC 4.2.1.51). Catalysed by prephenate dehydratase: pheA.
O-Acetyl-L-serine + Hydrogen sulfide => L-Cysteine. O-Acetyl-L-serine + Hydrogen sulfide <=> L-Cysteine + Acetate (R00897, EC 2.5.1.47). Catalysed by cysteine synthase: KGD83_08570, KGD83_12340, KGD83_13315.
D-Ribose 5-phosphate => 5-Phospho-alpha-D-ribose 1-diphosphate. ATP + D-Ribose 5-phosphate <=> AMP + 5-Phospho-alpha-D-ribose 1-diphosphate (R01049, EC 2.7.6.1). Catalysed by ribose-phosphate pyrophosphokinase: KGD83_05285.
L-Aspartate 4-semialdehyde => L-2,4-Diaminobutanoate. L-Glutamate + L-Aspartate 4-semialdehyde <=> 2-Oxoglutarate + L-2,4-Diaminobutanoate (R06977, EC 2.6.1.76). Catalysed by diaminobutyrate-2-oxoglutarate transaminase: ectB (KGD83_25665).
Pyruvate => Oxaloacetate. ATP + Pyruvate + HCO3- <=> ADP + Orthophosphate + Oxaloacetate (R00344, EC 6.4.1.1). Catalysed by pyruvate carboxylase: KGD83_19785.
3-Methyl-2-oxobutanoic acid => alpha-Isopropylmalate. alpha-Isopropylmalate + CoA <=> Acetyl-CoA + 3-Methyl-2-oxobutanoic acid + H2O (R01213, EC 2.3.3.13). Catalysed by 2-isopropylmalate synthase: leuA (KGD83_22090), cimA (KGD83_24955).
alpha-Isopropylmalate => (2R,3S)-3-Isopropylmalate. (2R,3S)-3-Isopropylmalate <=> alpha-Isopropylmalate (R10170, EC 4.2.1.33). Catalysed by 3-isopropylmalate/(R)-2-methylmalate dehydratase large subunit: leuC; 3-isopropylmalate/(R)-2-methylmalate dehydratase small subunit: leuD.
(2R,3S)-3-Isopropylmalate => 4-Methyl-2-oxopentanoate. (2R,3S)-3-Isopropylmalate + NAD+ <=> 4-Methyl-2-oxopentanoate + CO2 + NADH + H+ (R10052, EC 1.1.1.85). Catalysed by 3-isopropylmalate dehydrogenase: KGD83_24965.
L-Aspartate <=> Oxaloacetate. L-Aspartate + 2-Oxoglutarate <=> Oxaloacetate + L-Glutamate (R00355, EC 2.6.1.1). Catalysed by aspartate aminotransferase: KGD83_22705, KGD83_26205.
L-Glutamate => L-Glutamine. ATP + L-Glutamate + Ammonia <=> ADP + Orthophosphate + L-Glutamine (R00253, EC 6.3.1.2). Catalysed by glutamine synthetase: glnA (KGD83_20945), KGD83_20995.
L-Glutamine => L-Glutamate. 2 L-Glutamate + NADP+ <=> L-Glutamine + 2-Oxoglutarate + NADPH + H+ (R00114, EC 1.4.1.13). Catalysed by glutamate synthase (NADPH) large chain: gltB (KGD83_09760); glutamate synthase (NADPH) small chain: KGD83_09765.
L-Threonine <=> Glycine. L-Threonine <=> Glycine + Acetaldehyde (R00751, EC 4.1.2.48). Catalysed by threonine aldolase: KGD83_06970.
Glycine <=> L-Serine. 5,10-Methylenetetrahydrofolate + Glycine + H2O <=> Tetrahydrofolate + L-Serine (R00945, EC 2.1.2.1). Catalysed by glycine hydroxymethyltransferase: KGD83_23665.
L-Serine => Pyruvate. L-Serine <=> Pyruvate + Ammonia (R00220, EC 4.3.1.17, 4.3.1.19). Catalysed by L-serine dehydratase: KGD83_23670; threonine dehydratase: KGD83_16880.
(S)-1-Pyrroline-5-carboxylate => L-Proline. L-Proline + NAD+ <=> (S)-1-Pyrroline-5-carboxylate + NADH + H+ (R01248, EC 1.5.1.2). Catalysed by pyrroline-5-carboxylate reductase: KGD83_26785.
O-Phospho-L-serine => L-Cysteine. O-Phospho-L-serine + Hydrogen sulfide <=> L-Cysteine + Orthophosphate (R07274, EC 2.5.1.47). Catalysed by cysteine synthase: KGD83_08570, KGD83_12340, KGD83_13315.
L-Histidinol => L-Histidine. L-Histidinol + 2 NAD+ + H2O <=> L-Histidine + 2 NADH + 2 H+ (R01158, EC 1.1.1.23). Catalysed by histidinol dehydrogenase: hisD.
L-Leucine <=> 4-Methyl-2-oxopentanoate. L-Leucine + 2-Oxoglutarate <=> 4-Methyl-2-oxopentanoate + L-Glutamate (R01090, EC 2.6.1.42). Catalysed by branched-chain amino acid aminotransferase: KGD83_09250, KGD83_15215, KGD83_24960.

Modules complete in this genome:
Valine/isoleucine biosynthesis, pyruvate => valine / 2-oxobutanoate => isoleucine (M00019)
Serine biosynthesis, glycerate-3P => serine (M00020)
Tryptophan biosynthesis, chorismate => tryptophan (M00023)
Histidine biosynthesis, PRPP => histidine (M00026)
Ornithine biosynthesis, glutamate => ornithine (M00028)
Ectoine biosynthesis, aspartate => ectoine (M00033)
Cysteine biosynthesis, homocysteine + serine => cysteine (M00338)
Citrate cycle, first carbon oxidation, oxaloacetate => 2-oxoglutarate (M00010)
Glycolysis, core module involving three-carbon compounds (M00002)
PRPP biosynthesis, ribose-5P => PRPP (M00005)
Pentose phosphate pathway, non-oxidative phase, fructose-6P => ribose-5P (M00007)
Proline biosynthesis, glutamate => proline (M00015)
Lysine biosynthesis, succinyl-DAP pathway, aspartate => lysine (M00016)
Threonine biosynthesis, aspartate => homoserine => threonine (M00018)
Isoleucine biosynthesis, threonine => 2-oxobutanoate => isoleucine (M00570)
Leucine biosynthesis, 2-oxoisovalerate => 2-oxoisocaproate (M00432)
Arginine biosynthesis, ornithine => arginine (M00844)
